AUG25_reduced_model_CF_ZeLa_P4_Bio148 (LewisLabUCSD/iCHO3K): GLYCOSPHINGOLIPID METABOLISM
Organism: an organism or community that the file does not name
32 reactions and 39 genes.

reaction | equation | compartment | EC | gene rule | PMID
HMR_0792: Galactosylceramide Sulfotransferase | d-galactosyl-n-acylsphingosine + 3'-phosphoadenosine 5'-phosphosulfate; (2r,3s,4r,5r)-5-(6-amino-9h-purin-9-yl)-4-hydroxy-2-({[(sulfonatooxy)phosphinato]oxy}methyl)oxolan-3-yl phosphate → proton + sulfatide galactocerebroside + adenosine 3',5'-bismonophosphate | lysosome | - | Gal3st1 | -
HMR_0819: Beta-Galactosidase | h2o + gibberellin a1(1-) → d-galactose + gibberellin a2 | cytosol | - | Lct or Glb1l or Glb1 | -
HMR_0849: Lactosylceramide Alpha-2, 3-Sialyltransferase | cmp-n-acetylneuraminate + gibberellin a2 → proton + cmp c9h12n3o8p + n-acetyl-beta-d-galactosaminyl-(1->4)-[alpha-n-acetylneuraminosyl-(2->3)]-beta-d-galactosyl-beta-d-glucosyl-(1<->1)-ceramide anion | cytosol | - | LOC113836690 or St3gal5 | -
HMR_0828: Beta-N-Acetylhexosaminidase | h2o + n-acetyl-beta-d-galactosaminyl-(1->4)-[alpha-n-acetylneuraminosyl-(2->3)]-beta-d-galactosyl-beta-d-glucosyl-(1<->1)-ceramide anion → n-acetyl-d-galactosamine + alpha-n-acetylneuraminosyl-(2->3)-beta-d-galactosyl-(1->4)-beta-d-glucosylceramide(1-); gm3 | cytosol | - | LOC100756663 or LOC100756951 or LOC100766960 or Hexd or Hexa | -
HMR_0825: Exo-Alpha-Sialidase | h2o + alpha-n-acetylneuraminosyl-(2->3)-beta-d-galactosyl-(1->4)-beta-d-glucosylceramide(1-); gm3 → n-acetylneuraminate + galactosyl glucosyl ceramide | cytosol | - | Neu2 or Neu3 or Neu4 or Neu1 | -
HMR_0824: Lactosylceramide Alpha-2, 3-Sialyltransferase | cmp-n-acetylneuraminate + galactosyl glucosyl ceramide → proton + cmp c9h12n3o8p + alpha-n-acetylneuraminosyl-(2->3)-beta-d-galactosyl-(1->4)-beta-d-glucosylceramide(1-); gm3 | cytosol | - | St3gal5 | -
HMR_0827: (N-Acetylneuraminyl)-Galactosylglucosylceramide N-Acetylgalactosaminyltransferase | udp-n-acetyl-d-galactosamine + alpha-n-acetylneuraminosyl-(2->3)-beta-d-galactosyl-(1->4)-beta-d-glucosylceramide(1-); gm3 → proton + udp c9h11n2o12p2 + n-acetyl-beta-d-galactosaminyl-(1->4)-[alpha-n-acetylneuraminosyl-(2->3)]-beta-d-galactosyl-beta-d-glucosyl-(1<->1)-ceramide anion | cytosol | - | B4galnt1 | -
HMR_0829: Ganglioside Galactosyltransferase | udpgalactose + n-acetyl-beta-d-galactosaminyl-(1->4)-[alpha-n-acetylneuraminosyl-(2->3)]-beta-d-galactosyl-beta-d-glucosyl-(1<->1)-ceramide anion → proton + udp c9h11n2o12p2 + ganglioside gm1 | cytosol | - | B3galt4 or B3galt4 | -
HMR_0830: Beta-Galactosidase | h2o + ganglioside gm1 → d-galactose + n-acetyl-beta-d-galactosaminyl-(1->4)-[alpha-n-acetylneuraminosyl-(2->3)]-beta-d-galactosyl-beta-d-glucosyl-(1<->1)-ceramide anion | cytosol | - | Lct or Glb1l or Glb1 | -
HMR_0851: Alpha-N-Acetylneuraminate Alpha-2, 8-Sialyltransferase | cmp-n-acetylneuraminate + n-acetyl-beta-d-galactosaminyl-(1->4)-[alpha-n-acetylneuraminosyl-(2->3)]-beta-d-galactosyl-beta-d-glucosyl-(1<->1)-ceramide anion → proton + cmp c9h12n3o8p + gd2 | cytosol | - | St8sia1 | -
HMR_0843: Ganglioside Galactosyltransferase | udpgalactose + gd2 → proton + udp c9h11n2o12p2 + gd1b | cytosol | - | B3galt4 or B3galt4 | -
HMR_0844: Beta-Galactoside Alpha-2, 3-Sialyltransferase | cmp-n-acetylneuraminate + gd1b → proton + cmp c9h12n3o8p + gt1b | cytosol | - | LOC113830741 or St3gal4 or St3gal2 | -
HMR_0846: HMR 0846 | cmp-n-acetylneuraminate + gt1b → proton + cmp c9h12n3o8p + gq1b | cytosol | - | St8sia5 | -
HMR_0847: Exo-Alpha-Sialidase | h2o + gq1b → n-acetylneuraminate + gt1b | cytosol | - | Neu2 or Neu3 or Neu1 | -
HMR_0837: Beta-Galactoside Alpha-2, 3-Sialyltransferase | cmp-n-acetylneuraminate + ganglioside gm1 → proton + cmp c9h12n3o8p + n-acetylneuraminosyl-d-galactosyl-n-acetyl-d-galactosaminyl-(n-acetylneuraminosyl)-d-galactosyl-d-glucosylceramide dianion | cytosol | - | LOC113830741 or St3gal4 or St3gal2 | -
HMR_0841: Alpha-N-Acetylneuraminate Alpha-2, 8-Sialyltransferase | cmp-n-acetylneuraminate + alpha-n-acetylneuraminosyl-(2->3)-beta-d-galactosyl-(1->4)-beta-d-glucosylceramide(1-); gm3 → proton + cmp c9h12n3o8p + gd3 | cytosol | - | St8sia1 | -
HMR_0859: Lactosylceramide 1, 3-N-Acetyl-Beta-D-Glucosaminyltransferase | udp-n-acetyl-d-glucosamine + galactosyl glucosyl ceramide → proton + udp c9h11n2o12p2 + lactotriaosylceramide | cytosol | - | B3gnt5 | -
HMR_0875: HMR 0875 | udpgalactose + lactotriaosylceramide → proton + udp c9h11n2o12p2 + paragloboside | cytosol | - | B4galt1 or B4galt2 or B4galt4 or B4galt3 | -
HMR_0889: N-Acetyllactosaminide Beta-1, 3-N-Acetylglucosaminyltransferase | udp-n-acetyl-d-glucosamine + paragloboside → proton + udp c9h11n2o12p2 + nlc5cer | cytosol | - | B3gnt2 or B4gat1 or B3gnt4 or B3gnt3 | -
HMR_0890: HMR 0890 | udpgalactose + nlc5cer → proton + udp c9h11n2o12p2 + nLc6Cer | cytosol | - | B4galt1 or B4galt2 or B4galt4 or B4galt3 | -
HMR_0898 | gdp-l-fucose + nLc6Cer → proton + gdp c10h12n5o11p2 + vi2fuc-nlc6 | cytosol | - | Fut1 or LOC113836307 | -
HMR_0901: Fucosylgalactoside 3-Alpha-Galactosyltransferase | udpgalactose + vi2fuc-nlc6 → proton + udp c9h11n2o12p2 + (gal)4 (glc)1 (glcnac)2 (lfuc)1 (cer)1 (14) | cytosol | - | Abo or Abo | -
HMR_0820: Lactosylceramide Alpha-2, 3-Sialyltransferase | cmp-n-acetylneuraminate + gibberellin a1(1-) → proton + cmp c9h12n3o8p + ganglioside gm1 | cytosol | - | St3gal5 | -
HMR_0803: Alpha-Galactosidase | h2o + trihexosyl ceramide → d-galactose + galactosyl glucosyl ceramide | cytosol | - | Gla | -
HMR_0805: Globotriaosylceramide 3-Beta-N-Acetylgalactosaminyltransferase | trihexosyl ceramide + udp-n-acetyl-d-galactosamine → proton + udp c9h11n2o12p2 + globoside | cytosol | - | B3galnt1 | -
HMR_0807: Beta-N-Acetylhexosaminidase | h2o + globoside → n-acetyl-d-galactosamine + trihexosyl ceramide | cytosol | - | LOC100756663 or LOC100756951 or LOC100766960 or Hexd or Hexa | -
HMR_0810: Globoside Alpha-N-Acetylgalactosaminyltransferase | globoside + udp-n-acetyl-d-galactosamine → proton + udp c9h11n2o12p2 + n-acetyl-d-galactosaminyl-n-acetyl-d-galactosaminyl-1,3-d-galactosyl-1,4-d-galactosyl-1,4-d-glucosylceramide | cytosol | - | Gbgt1 | -
HMR_0811: Alpha-N-Acetylgalactosaminidase | h2o + n-acetyl-d-galactosaminyl-n-acetyl-d-galactosaminyl-1,3-d-galactosyl-1,4-d-galactosyl-1,4-d-glucosylceramide → n-acetyl-d-galactosamine + globoside | cytosol | - | Naga | -
HMR_0806: Globotriaosylceramide 3-Beta-N-Acetylgalactosaminyltransferase | udp-n-acetyl-d-galactosamine + trihexosyl ceramide → proton + udp c9h11n2o12p2 + globoside | lysosome | - | B3galnt1 | -
HMR_0808: Beta-N-Acetylhexosaminidase | h2o + globoside → n-acetyl-d-galactosamine + trihexosyl ceramide | lysosome | - | LOC100756663 or LOC100756951 or LOC100766960 or Hexd or Hexa | -
HMR_0835: HMR 0835 | gm2a + n-acetyl-beta-d-galactosaminyl-(1->4)-[alpha-n-acetylneuraminosyl-(2->3)]-beta-d-galactosyl-beta-d-glucosyl-(1<->1)-ceramide anion → gm2a:gm2-ganglioside | lysosome | - | Gm2a | -
HMR_0836: Beta-N-Acetylhexosaminidase | h2o + gm2a:gm2-ganglioside → gm2a + n-acetyl-d-galactosamine + alpha-n-acetylneuraminosyl-(2->3)-beta-d-galactosyl-(1->4)-beta-d-glucosylceramide(1-); gm3 | lysosome | - | LOC100756663 or LOC100756951 or LOC100766960 or Hexd or Hexa | -

Genes: Gal3st1, Gla, B3galnt1, LOC100756663, LOC100756951, LOC100766960, Hexd, Hexa, Gbgt1, Naga, Lct, Glb1l, Glb1, St3gal5, Neu2, Neu3, Neu4, Neu1, B4galnt1, B3galt4, Gm2a, LOC113830741, St3gal4, St3gal2, St8sia1, St8sia5, LOC113836690, B3gnt5, B4galt1, B4galt2, B4galt4, B4galt3, B3gnt2, B4gat1, B3gnt4, B3gnt3, Fut1, LOC113836307, Abo